AGORA2 Staphylococcus aureus D30: Ubiquinone and other terpenoid-quinone biosynthesis
Organism: Staphylococcus aureus D30
24 reactions and 11 genes.

- chorismate -> 4-hydroxybenzoate + Pyruvate in the cytosol. Chorismate pyruvate lyase (EC 4.1.3.40), no gene assigned. MetaNetX MNXR1161.
- 4-hydroxybenzoate + all-trans-Octaprenyl diphosphate -> 3-Octaprenyl-4-hydroxybenzoate + Diphosphate in the cytosol. Hydroxybenzoate octaprenyltransferase (EC 2.5.1.39), no gene assigned. MetaNetX MNXR55621.
- 3-Octaprenyl-4-hydroxybenzoate + proton -> 2-Octaprenylphenol + Carbon dioxide in the cytosol. Octaprenyl-hydroxybenzoate decarboxylase (EC 4.1.1.-), no gene assigned. MetaNetX MNXR3978.
- 2-Octaprenylphenol + 2 ATP + 3 Water + Nicotinamide adenine dinucleotide -> 2-Octaprenyl-6-hydroxyphenol + 2 ADP + 3 proton + Nicotinamide adenine dinucleotide - reduced + 2 hydrogenphosphate in the cytosol. 2-Octaprenylphenol hydroxylase (anaerobic), no gene assigned. MetaNetX MNXR3981.
- 2-Octaprenyl-6-hydroxyphenol + S-Adenosyl-L-methionine -> 2-Octaprenyl-6-methoxyphenol + S-Adenosyl-L-homocysteine + proton in the cytosol. 2-octaprenyl-6-hydroxyphenol methylase (EC 2.1.1.222, 2.1.1.64), no gene assigned. MetaNetX MNXR3953.
- 2-Octaprenyl-6-methoxyphenol + 2 ATP + 3 Water + Nicotinamide adenine dinucleotide -> 2-Octaprenyl-6-methoxy-1,4-benzoquinol + 2 ADP + 3 proton + Nicotinamide adenine dinucleotide - reduced + 2 hydrogenphosphate in the cytosol. 2-octaprenyl-6-methoxyphenol hydroxylase (anaerobic) (EC 1.14.13.-), no gene assigned.
- 2-Octaprenyl-6-methoxy-1,4-benzoquinol + S-Adenosyl-L-methionine -> 2-Octaprenyl-3-methyl-6-methoxy- 1,4-benzoquinol + S-Adenosyl-L-homocysteine + proton in the cytosol. 2-Octaprenyl-6-methoxy-benzoquinol methylase (EC 2.1.1.201), no gene assigned. MetaNetX MNXR69584.
- 2-Octaprenyl-3-methyl-6-methoxy- 1,4-benzoquinol + 2 ATP + 3 Water + Nicotinamide adenine dinucleotide -> 2-Octaprenyl-3-methyl-5-hydroxy-6-methoxy-1,4-benzoquinol + 2 ADP + 3 proton + Nicotinamide adenine dinucleotide - reduced + 2 hydrogenphosphate in the cytosol. 2-Octaprenyl-3-methyl-6-methoxy-1,4-benzoquinol hydroxylase (anaerobic) (EC 1.14.13.-), no gene assigned. MetaNetX MNXR69587.
- 2-Octaprenyl-3-methyl-5-hydroxy-6-methoxy-1,4-benzoquinol + S-Adenosyl-L-methionine -> S-Adenosyl-L-homocysteine + proton + Ubiquinol-8 in the cytosol. 3-Dimethylubiquinonol 3-methyltransferase (EC 2.1.1.64), no gene assigned. MetaNetX MNXR1632.
- S-Adenosyl-L-homocysteine + Menaquinol 7 + Nicotinamide adenine dinucleotide phosphate -> 2-Demethylmenaquinone 7 + S-Adenosyl-L-methionine + Nicotinamide adenine dinucleotide phosphate - reduced in the cytosol. S-adenosylmethione,2-demthylmenaquinone methyltransferase (menaquinone 7), no gene assigned. MetaNetX MNXR93929.
- 2-Demethylmenaquinone 7 + Carbon dioxide + Nicotinamide adenine dinucleotide - reduced + Diphosphate -> 1,4-Dihydroxy-2-naphthoate + all-trans-Heptaprenyl diphosphate + Nicotinamide adenine dinucleotide in the cytosol. 1,4-dihydroxy-2-naphthoate polyprenyltransferase (EC 2.5.1.74), no gene assigned. MetaNetX MNXR79883.
- 1,4-Dihydroxy-2-naphthoate + all-trans-Octaprenyl diphosphate -> 2-Demethylmenaquinone 8 + Carbon dioxide + proton + Diphosphate in the cytosol. 1,4-dihydroxy-2-naphthoate octaprenyltransferase, encoded by 455227.3.1401.peg.
- 2-Demethylmenaquinone 8 + S-Adenosyl-L-methionine <-> S-Adenosyl-L-homocysteine + proton + Menaquinone 8 in the cytosol. S-adenosylmethione:2-demthylmenaquinone methyltransferase (menaquinone 8), encoded by 455227.3.278.peg or 455227.3.992.peg. MetaNetX MNXR68360.
- 1,4-Dihydroxy-2-naphthoate + proton + all-trans-Octaprenyl diphosphate -> 2-Demethylmenaquinol 8 + Carbon dioxide + Diphosphate in the cytosol. 1,4-dihydroxy-2-naphthoate octaprenyltransferase (EC 2.5.1.74), no gene assigned. MetaNetX MNXR55224.
- 2-Demethylmenaquinol 8 + S-Adenosyl-L-methionine -> S-Adenosyl-L-homocysteine + proton + Menaquinol 8 in the cytosol. S-adenosylmethione:2-demthylmenaquinole methyltransferase (menaquinone 8) (EC 2.1.1.163), no gene assigned. MetaNetX MNXR710.
- 2-Oxoglutarate + proton + Isochorismate <-> 2-Succinyl-6-hydroxy-2,4-cyclohexadiene-1-carboxylate + Carbon dioxide + Pyruvate in the cytosol. 2 succinyl 6 hydroxy 2 4 cyclohexadiene 1 carboxylate synthase (EC 4.2.99.20, 2.2.1.9), no gene assigned. MetaNetX MNXR27537.
- 2-Succinyl-6-hydroxy-2,4-cyclohexadiene-1-carboxylate -> Water + o-Succinylbenzoate in the cytosol. O-succinylbenzoate-CoA synthase (EC 4.2.1.-), encoded by SAD30_RS15950. MetaNetX MNXR4945.
- ATP + Coenzyme A + o-Succinylbenzoate -> AMP + Diphosphate + O-Succinylbenzoyl-CoA in the cytosol. o-succinylbenzoate-CoA ligase (EC 6.2.1.26), encoded by 455227.3.2457.peg. MetaNetX MNXR4944.
- proton + O-Succinylbenzoyl-CoA -> 1,4-Dihydroxy-2-naphthoyl-CoA + Water in the cytosol. 1,4-dihydroxy-2-naphthoyl-CoA synthase, encoded by SAD30_RS11650.
- 1,4-Dihydroxy-2-naphthoyl-CoA + Water -> Coenzyme A + 1,4-Dihydroxy-2-naphthoate + proton in the cytosol. 1,4-dihydroxy-2-naphthoyl-CoA hydrolase, encoded by 455227.3.1677.peg.
- O-Succinylbenzoyl-CoA -> Coenzyme A + 1,4-Dihydroxy-2-naphthoate in the cytosol. naphthoate synthase (EC 4.1.3.36), encoded by 455227.3.1405.peg. MetaNetX MNXR3857.
- chorismate <-> Isochorismate in the cytosol. isochorismate synthase (EC 5.4.99.6), encoded by 455227.3.1402.peg. MetaNetX MNXR3070.
- 2-Oxoglutarate + proton + Isochorismate -> 2-Succinyl-5-enolpyruvyl-6-hydroxy-3-cyclohexene-1-carboxylate + Carbon dioxide in the cytosol. 2-succinyl-5-enolpyruvyl-6-hydroxy-3-cyclohexene-1-carboxylic-acid synthase (EC 2.2.1.9), encoded by 455227.3.1403.peg. MetaNetX MNXR57284.
- 2-Succinyl-5-enolpyruvyl-6-hydroxy-3-cyclohexene-1-carboxylate -> 2-Succinyl-6-hydroxy-2,4-cyclohexadiene-1-carboxylate + Pyruvate in the cytosol. 2-succinyl-6-hydroxy-2,4-cyclohexadiene-1-carboxylate synthase (EC 4.2.99.20), encoded by 455227.3.1404.peg. MetaNetX MNXR57288.